One subsystem of Generated by homology with MetaCyc database (JunGeng/Microbiota-D3), a genome-scale metabolic model of an organism or community that the file does not name: 5 reactions and 7 genes.

- ATP + D-Glucose → ADP + D-glucose-6-phosphate + H+ in the system. glucokinase;alpha-D-glucopyranose 6-kinase;ATP:D-glucose 6-phosphotransferase;hexokinase (EC 2.7.1.1, 2.7.1.2), encoded by WP_011375335.1 or WP_016265395.1 or WP_076632452.1. Rhea 17825; KEGG R01786, R00299.
- D-glucose-6-phosphate ⇌ beta-D-fructofuranose 6-phosphate in the system. phosphohexose isomerase;phosphoglucose isomerase;glucose-6-phosphate isomerase;Glucose-6-phosphate isomerase;glucose 6-phosphate isomerase (EC 5.3.1.9), encoded by WP_056948732.1. Rhea 11819; KEGG R00771.
- ATP + beta-D-fructofuranose 6-phosphate → ADP + beta-D-fructose 1,6-bisphosphate + H+ in the system. 6-phosphofructokinase;6-phosphofructose kinase (EC 2.7.1.11), encoded by WP_011374735.1. Rhea 16110; KEGG R00756.
- beta-D-fructose 1,6-bisphosphate ⇌ glycerone phosphate + D-glyceraldehyde 3-phosphate in the system. fructose-bisphosphate aldolase;fructose-1,6-bisphosphate aldolase;D-fructose-1,6-bisphosphate D-glyceraldehyde-3-phosphate-lyase (glycerone-phosphate-forming);fructose bisphosphate aldolase;D-fructose 1,6-bisphosphate aldolase (EC 4.1.2.13), encoded by WP_011375222.1. Rhea 14732; KEGG R01068.
- →. transport of D-glucose, encoded by WP_076631922.1.

Genes: WP_011375335.1, WP_016265395.1, WP_076632452.1, WP_011375222.1, WP_011374735.1, WP_076631922.1, WP_056948732.1

Subsystem: 1,3-propanediol biosynthesis (engineered)